Metabolic pathways - Desulfuromonas soudanensis (part 2 of 7)
KEGG pathway des01100
Organism: Desulfuromonas soudanensis (Prokaryotes > Bacteria > Thermodesulfobacteriota > Desulfuromonas)
Derived from the reference map by orthology, which does not show that the pathway is active here.

[Methionine biosynthesis, aspartate => homoserine => methionine (module M00017, complete in this genome)]
(6) From the product of step 3: L-Homoserine <=> O-Phospho-L-homoserine. Reaction R01771. No gene is listed for this step.
(7) O-Phospho-L-homoserine <=> L-Cystathionine. Reaction R13363. No gene is listed for this step.
(8) L-Cystathionine <=> L-Homocysteine. L-Cystathionine + H2O <=> L-Homocysteine + Ammonia + Pyruvate (R01286, EC 4.4.1.13). Catalysed by cysteine-S-conjugate beta-lyase: metC-2 (DSOUD_3220).
(9) L-Homocysteine <=> L-Methionine. 5-Methyltetrahydrofolate + L-Homocysteine <=> Tetrahydrofolate + L-Methionine (R00946, EC 2.1.1.13). Catalysed by 5-methyltetrahydrofolate--homocysteine methyltransferase: metH (DSOUD_0654); methionine synthase / methylenetetrahydrofolate reductase (NADH): metF-2 (DSOUD_3430).

[Siroheme biosynthesis, glutamyl-tRNA => siroheme (module M00846, complete in this genome)]
(1) L-Glutamyl-tRNA(Glu) <=> (S)-4-Amino-5-oxopentanoate. L-Glutamyl-tRNA(Glu) + NADPH + H+ <=> (S)-4-Amino-5-oxopentanoate + tRNA(Glu) + NADP+ (R04109, EC 1.2.1.70). Catalysed by glutamyl-tRNA reductase: hemA (DSOUD_3160).
(2) (S)-4-Amino-5-oxopentanoate <=> 5-Aminolevulinate. 5-Aminolevulinate <=> (S)-4-Amino-5-oxopentanoate (R02272, EC 5.4.3.8). Catalysed by glutamate-1-semialdehyde 2,1-aminomutase: hemL (DSOUD_0247).
(3) 5-Aminolevulinate <=> Porphobilinogen. 2 5-Aminolevulinate <=> Porphobilinogen + 2 H2O (R00036, EC 4.2.1.24). Catalysed by porphobilinogen synthase: hemB (DSOUD_3163).
(4) Porphobilinogen <=> Hydroxymethylbilane. 4 Porphobilinogen + H2O <=> Hydroxymethylbilane + 4 Ammonia (R00084, EC 2.5.1.61). Catalysed by hydroxymethylbilane synthase: hemC (DSOUD_3161).
(5) Hydroxymethylbilane <=> Uroporphyrinogen III. Hydroxymethylbilane <=> Uroporphyrinogen III + H2O (R03165, EC 4.2.1.75). Catalysed by uroporphyrinogen III methyltransferase / synthase: hemD (DSOUD_3162).
(6) Uroporphyrinogen III <=> Precorrin 2. 2 S-Adenosyl-L-methionine + Uroporphyrinogen III <=> 2 S-Adenosyl-L-homocysteine + Precorrin 2 (R03194, EC 2.1.1.107). Catalysed by uroporphyrinogen III methyltransferase / synthase: hemD.
(7) Precorrin 2 <=> Sirohydrochlorin. Precorrin 2 + NAD+ <=> Sirohydrochlorin + NADH + H+ (R03947, EC 1.3.1.76). Catalysed by precorrin-2 dehydrogenase: cysG (DSOUD_3158).
(8) Sirohydrochlorin <=> Siroheme. Siroheme + 2 H+ <=> Fe2+ + Sirohydrochlorin (R02864, EC 4.99.1.4). Catalysed by sirohydrochlorin ferrochelatase: DSOUD_0619.

[PreQ1 biosynthesis, GTP => 7-Aminomethyl-7-deazaguanine (module M00988, complete in this genome)]
(1) GTP <=> Formamidopyrimidine nucleoside triphosphate. GTP + H2O <=> Formamidopyrimidine nucleoside triphosphate (R00428, EC 3.5.4.16). Catalysed by GTP cyclohydrolase IB: folE (DSOUD_3569).
(2) Formamidopyrimidine nucleoside triphosphate <=> 2,5-Diaminopyrimidine nucleoside triphosphate. Formamidopyrimidine nucleoside triphosphate + H2O <=> 2,5-Diaminopyrimidine nucleoside triphosphate + Formate (R05046, EC 3.5.4.16). Catalysed by GTP cyclohydrolase IB: folE.
(3) 2,5-Diaminopyrimidine nucleoside triphosphate <=> 2,5-Diamino-6-(5'-triphosphoryl-3',4'-trihydroxy-2'-oxopentyl)-amino-4-oxopyrimidine (R05048, EC 3.5.4.16). Catalysed by GTP cyclohydrolase IB: folE.
(4) 2,5-Diamino-6-(5'-triphosphoryl-3',4'-trihydroxy-2'-oxopentyl)-amino-4-oxopyrimidine <=> 7,8-Dihydroneopterin 3'-triphosphate. 7,8-Dihydroneopterin 3'-triphosphate + H2O <=> 2,5-Diamino-6-(5'-triphosphoryl-3',4'-trihydroxy-2'-oxopentyl)-amino-4-oxopyrimidine (R04639, EC 3.5.4.16). Catalysed by GTP cyclohydrolase IB: folE.
(5) 7,8-Dihydroneopterin 3'-triphosphate <=> 6-Carboxy-5,6,7,8-tetrahydropterin. 7,8-Dihydroneopterin 3'-triphosphate + H2O <=> 6-Carboxy-5,6,7,8-tetrahydropterin + Acetaldehyde + Triphosphate (R09959, EC 4.1.2.50). Catalysed by 6-pyruvoyltetrahydropterin/6-carboxytetrahydropterin synthase: queD (DSOUD_1839).
(6) 6-Carboxy-5,6,7,8-tetrahydropterin <=> 7-Carboxy-7-carbaguanine. 6-Carboxy-5,6,7,8-tetrahydropterin <=> 7-Carboxy-7-carbaguanine + Ammonia (R10002, EC 4.3.99.3). Catalysed by 7-carboxy-7-deazaguanine synthase: queE (DSOUD_1840).
(7) 7-Carboxy-7-carbaguanine <=> 7-Cyano-7-carbaguanine. 2 ATP + Ammonia + 7-Carboxy-7-carbaguanine <=> 2 AMP + 2 Diphosphate + 7-Cyano-7-carbaguanine (R09978, EC 6.3.4.20). Catalysed by 7-cyano-7-deazaguanine synthase: queC (DSOUD_3570).
(8) 7-Cyano-7-carbaguanine <=> 7-Aminomethyl-7-carbaguanine. 7-Aminomethyl-7-carbaguanine + 2 NADP+ <=> 7-Cyano-7-carbaguanine + 2 NADPH + 2 H+ (R07605, EC 1.7.1.13). Catalysed by 7-cyano-7-deazaguanine reductase: DSOUD_0795.

[Shikimate pathway, phosphoenolpyruvate + erythrose-4P => chorismate (module M00022, complete in this genome)]
(1) Phosphoenolpyruvate + D-Erythrose 4-phosphate <=> 2-Dehydro-3-deoxy-D-arabino-heptonate 7-phosphate. Phosphoenolpyruvate + D-Erythrose 4-phosphate + H2O <=> 2-Dehydro-3-deoxy-D-arabino-heptonate 7-phosphate + Orthophosphate (R01826, EC 2.5.1.54). Catalysed by 3-deoxy-7-phosphoheptulonate synthase: aroF (DSOUD_2467); 3-deoxy-7-phosphoheptulonate synthase: aroG-2 (DSOUD_0013), aroG-1 (DSOUD_0964).
(2) 2-Dehydro-3-deoxy-D-arabino-heptonate 7-phosphate <=> 3-Dehydroquinate. 2-Dehydro-3-deoxy-D-arabino-heptonate 7-phosphate <=> 3-Dehydroquinate + Orthophosphate (R03083, EC 4.2.3.4). Catalysed by 3-dehydroquinate synthase: aroB (DSOUD_2144).
(3) 3-Dehydroquinate <=> 3-Dehydroshikimate. 3-Dehydroquinate <=> 3-Dehydroshikimate + H2O (R03084, EC 4.2.1.10). Catalysed by 3-dehydroquinate dehydratase II: aroQ (DSOUD_2141).
(4) 3-Dehydroshikimate <=> Shikimate. Shikimate + NADP+ <=> 3-Dehydroshikimate + NADPH + H+ (R02413, EC 1.1.1.25). Catalysed by shikimate dehydrogenase: aroE (DSOUD_2163).
(5) Shikimate <=> Shikimate 3-phosphate. ATP + Shikimate <=> ADP + Shikimate 3-phosphate (R02412, EC 2.7.1.71). Catalysed by shikimate kinase: DSOUD_1011, aroK (DSOUD_2145).
(6) Shikimate 3-phosphate <=> 5-O-(1-Carboxyvinyl)-3-phosphoshikimate. Phosphoenolpyruvate + Shikimate 3-phosphate <=> Orthophosphate + 5-O-(1-Carboxyvinyl)-3-phosphoshikimate (R03460, EC 2.5.1.19). Catalysed by 3-phosphoshikimate 1-carboxyvinyltransferase: aroA (DSOUD_1382).
(7) 5-O-(1-Carboxyvinyl)-3-phosphoshikimate <=> Chorismate. 5-O-(1-Carboxyvinyl)-3-phosphoshikimate <=> Chorismate + Orthophosphate (R01714, EC 4.2.3.5). Catalysed by chorismate synthase: aroC (DSOUD_2146).

[UDP-MurNAc biosynthesis, Fru-6P => UDP-MurNAc (module M00995, complete in this genome)]
(1) D-Fructose 6-phosphate <=> D-Glucosamine 6-phosphate. L-Glutamine + D-Fructose 6-phosphate <=> L-Glutamate + D-Glucosamine 6-phosphate (R00768, EC 2.6.1.16). Catalysed by glutamine---fructose-6-phosphate transaminase (isomerizing): glmS (DSOUD_0047).
(2) D-Glucosamine 6-phosphate <=> alpha-D-Glucosamine 1-phosphate. alpha-D-Glucosamine 1-phosphate <=> D-Glucosamine 6-phosphate (R02060, EC 5.4.2.10). Catalysed by phosphoglucosamine mutase: glmM (DSOUD_2796).
(3) alpha-D-Glucosamine 1-phosphate <=> N-Acetyl-alpha-D-glucosamine 1-phosphate. Acetyl-CoA + alpha-D-Glucosamine 1-phosphate <=> CoA + N-Acetyl-alpha-D-glucosamine 1-phosphate (R05332, EC 2.3.1.157). Catalysed by bifunctional UDP-N-acetylglucosamine pyrophosphorylase / glucosamine-1-phosphate N-acetyltransferase: glmU (DSOUD_0048).
(4) N-Acetyl-alpha-D-glucosamine 1-phosphate <=> UDP-N-acetyl-alpha-D-glucosamine. UTP + N-Acetyl-alpha-D-glucosamine 1-phosphate <=> Diphosphate + UDP-N-acetyl-alpha-D-glucosamine (R00416, EC 2.7.7.23). Catalysed by bifunctional UDP-N-acetylglucosamine pyrophosphorylase / glucosamine-1-phosphate N-acetyltransferase: glmU.
(5) UDP-N-acetyl-alpha-D-glucosamine <=> UDP-N-acetyl-3-(1-carboxyvinyl)-D-glucosamine. Phosphoenolpyruvate + UDP-N-acetyl-alpha-D-glucosamine <=> UDP-N-acetyl-3-(1-carboxyvinyl)-D-glucosamine + Orthophosphate (R00660, EC 2.5.1.7). Catalysed by UDP-N-acetylglucosamine 1-carboxyvinyltransferase: murA (DSOUD_3197).
(6) UDP-N-acetyl-3-(1-carboxyvinyl)-D-glucosamine <=> UDP-N-acetylmuramate. UDP-N-acetylmuramate + NAD+ <=> UDP-N-acetyl-3-(1-carboxyvinyl)-D-glucosamine + NADH + H+ (R03191, EC 1.3.1.98). Catalysed by UDP-N-acetylmuramate dehydrogenase: murB (DSOUD_2922). Alternatively: UDP-N-acetylmuramate + NADP+ <=> UDP-N-acetyl-3-(1-carboxyvinyl)-D-glucosamine + NADPH + H+ (R03192, EC 1.3.1.98). Catalysed by UDP-N-acetylmuramate dehydrogenase: murB.

[Tryptophan biosynthesis, chorismate => tryptophan (module M00023, complete in this genome)]
(1) Chorismate <=> Anthranilate. Chorismate + Ammonia <=> Anthranilate + Pyruvate + H2O (R00985, EC 4.1.3.27). Catalysed by anthranilate synthase component I: trpE (DSOUD_2821); anthranilate synthase component II: trpG (DSOUD_2820). Alternatively: Chorismate + L-Glutamine <=> Anthranilate + Pyruvate + L-Glutamate (R00986, EC 4.1.3.27). Catalysed by anthranilate synthase component I: trpE; anthranilate synthase component II: trpG.
(2) Anthranilate <=> N-(5-Phospho-D-ribosyl)anthranilate. N-(5-Phospho-D-ribosyl)anthranilate + Diphosphate <=> Anthranilate + 5-Phospho-alpha-D-ribose 1-diphosphate (R01073, EC 2.4.2.18). Catalysed by anthranilate phosphoribosyltransferase: trpD (DSOUD_1171), DSOUD_2819.
(3) N-(5-Phospho-D-ribosyl)anthranilate <=> 1-(2-Carboxyphenylamino)-1-deoxy-D-ribulose 5-phosphate (R03509, EC 5.3.1.24). Catalysed by phosphoribosylanthranilate isomerase: trpF (DSOUD_2816).
(4) 1-(2-Carboxyphenylamino)-1-deoxy-D-ribulose 5-phosphate <=> Indoleglycerol phosphate. 1-(2-Carboxyphenylamino)-1-deoxy-D-ribulose 5-phosphate <=> Indoleglycerol phosphate + CO2 + H2O (R03508, EC 4.1.1.48). Catalysed by indole-3-glycerol phosphate synthase: trpC (DSOUD_2818).
(5) Indoleglycerol phosphate <=> L-Tryptophan. L-Serine + Indoleglycerol phosphate <=> L-Tryptophan + D-Glyceraldehyde 3-phosphate + H2O (R02722, EC 4.2.1.20). Catalysed by tryptophan synthase alpha chain: trpA (DSOUD_2812); tryptophan synthase beta chain: trpB1 (DSOUD_2815); tryptophan synthase beta chain: trpB2 (DSOUD_2817).

[Ornithine biosynthesis, glutamate => ornithine (module M00028, complete in this genome)]
(1) L-Glutamate <=> N-Acetyl-L-glutamate. Acetyl-CoA + L-Glutamate <=> CoA + N-Acetyl-L-glutamate (R00259, EC 2.3.1.1). Catalysed by amino-acid N-acetyltransferase: argA (DSOUD_1114); glutamate N-acetyltransferase / amino-acid N-acetyltransferase: argJ (DSOUD_1117).
(2) N-Acetyl-L-glutamate <=> N-Acetyl-L-glutamate 5-phosphate. ATP + N-Acetyl-L-glutamate <=> ADP + N-Acetyl-L-glutamate 5-phosphate (R02649, EC 2.7.2.8). Catalysed by acetylglutamate kinase: argB (DSOUD_0925).
(3) N-Acetyl-L-glutamate 5-phosphate <=> N-Acetyl-L-glutamate 5-semialdehyde. N-Acetyl-L-glutamate 5-semialdehyde + Orthophosphate + NADP+ <=> N-Acetyl-L-glutamate 5-phosphate + NADPH + H+ (R03443, EC 1.2.1.38). Catalysed by N-acetyl-gamma-glutamyl-phosphate reductase: argC (DSOUD_1357).
(4) N-Acetyl-L-glutamate 5-semialdehyde <=> N-Acetylornithine. N-Acetylornithine + 2-Oxoglutarate <=> N-Acetyl-L-glutamate 5-semialdehyde + L-Glutamate (R02283, EC 2.6.1.11). Catalysed by acetylornithine/N-succinyldiaminopimelate aminotransferase: argD (DSOUD_0924).
(5) N-Acetylornithine <=> L-Ornithine. N-Acetylornithine + H2O <=> Acetate + L-Ornithine (R00669, EC 3.5.1.16). Catalysed by acetylornithine deacetylase: DSOUD_3540. Alternatively: N-Acetylornithine + L-Glutamate <=> L-Ornithine + N-Acetyl-L-glutamate (R02282, EC 2.3.1.35). Catalysed by glutamate N-acetyltransferase / amino-acid N-acetyltransferase: argJ.

[Menaquinone biosynthesis, futalosine pathway (module M00930, complete in this genome)]
(1) Chorismate <=> 3-[(1-Carboxyvinyl)oxy]benzoate. Chorismate <=> 3-[(1-Carboxyvinyl)oxy]benzoate + H2O (R10666, EC 4.2.1.151). Catalysed by chorismate dehydratase: mqnA (DSOUD_2134).
(2) 3-[(1-Carboxyvinyl)oxy]benzoate <=> 6-Amino-6-deoxyfutalosine. S-Adenosyl-L-methionine + 3-[(1-Carboxyvinyl)oxy]benzoate + H2O <=> 6-Amino-6-deoxyfutalosine + L-Methionine + HCO3- (R10667, EC 2.5.1.120). Catalysed by aminodeoxyfutalosine synthase: mqnC-2 (DSOUD_0278).
(3) 6-Amino-6-deoxyfutalosine <=> Futalosine. 6-Amino-6-deoxyfutalosine + H2O <=> Futalosine + Ammonia (R10695, EC 3.5.4.40). Catalysed by aminodeoxyfutalosine deaminase: DSOUD_1592.
(4) Futalosine <=> Dehypoxanthine futalosine. Futalosine + H2O <=> Dehypoxanthine futalosine + Hypoxanthine (R08587, EC 3.2.2.26). Catalysed by futalosine hydrolase: mqnB (DSOUD_0020).
(5) Dehypoxanthine futalosine <=> Cyclic dehypoxanthine futalosine. Dehypoxanthine futalosine + S-Adenosyl-L-methionine <=> Cyclic dehypoxanthine futalosine + 5'-Deoxyadenosine + L-Methionine (R08588, EC 1.21.98.1). Catalysed by cyclic dehypoxanthinyl futalosine synthase: mqnC-1 (DSOUD_0279).
(6) Cyclic dehypoxanthine futalosine <=> 1,4-Dihydroxy-6-naphthoate. Cyclic dehypoxanthine futalosine <=> 1,4-Dihydroxy-6-naphthoate + Glycerone (R08589, EC 4.1.99.29). Catalysed by 5,8-dihydroxy-2-naphthoate synthase: mqnD (DSOUD_0019).

[Guanine ribonucleotide biosynthesis, IMP => GDP,GTP (module M00050, complete in this genome)]
(1) IMP <=> Xanthosine 5'-phosphate. IMP + NAD+ + H2O <=> Xanthosine 5'-phosphate + NADH + H+ (R01130, EC 1.1.1.205). Catalysed by IMP dehydrogenase: guaB (DSOUD_1631).
(2) Xanthosine 5'-phosphate <=> GMP. ATP + Xanthosine 5'-phosphate + Ammonia <=> AMP + Diphosphate + GMP (R01230, EC 6.3.5.2). Catalysed by GMP synthase (glutamine-hydrolysing): guaA (DSOUD_1632). Alternatively: ATP + Xanthosine 5'-phosphate + L-Glutamine + H2O <=> AMP + Diphosphate + GMP + L-Glutamate (R01231, EC 6.3.5.2). Catalysed by GMP synthase (glutamine-hydrolysing): guaA.
(3) GMP <=> GDP. ATP + GMP <=> ADP + GDP (R00332, EC 2.7.4.8). Catalysed by guanylate kinase: gmk (DSOUD_1691).
(4) GDP <=> GTP. ATP + GDP <=> ADP + GTP (R00330, EC 2.7.4.6). Catalysed by nucleoside-diphosphate kinase: ndk (DSOUD_1194).

[Pyrimidine ribonucleotide biosynthesis, UMP => UDP/UTP,CDP/CTP (module M00052, complete in this genome)]
(1) UMP <=> UDP. ATP + UMP <=> ADP + UDP (R00158, EC 2.7.4.22). Catalysed by uridylate kinase: pyrH (DSOUD_1330).
(2) UDP <=> UTP. ATP + UDP <=> ADP + UTP (R00156, EC 2.7.4.6). Catalysed by nucleoside-diphosphate kinase: ndk.
(3) UTP <=> CTP. ATP + UTP + Ammonia <=> ADP + Orthophosphate + CTP (R00571, EC 6.3.4.2). Catalysed by CTP synthase: pyrG (DSOUD_1294). Alternatively: ATP + UTP + L-Glutamine + H2O <=> ADP + Orthophosphate + CTP + L-Glutamate (R00573, EC 6.3.4.2). Catalysed by CTP synthase: pyrG.
(4) CTP <=> CDP. ATP + CDP <=> ADP + CTP (R00570, EC 2.7.4.6). Catalysed by nucleoside-diphosphate kinase: ndk.

[NAD biosynthesis, aspartate => quinolinate => NAD (module M00115, complete in this genome)]
(1) L-Aspartate <=> Iminoaspartate. L-Aspartate + Oxygen <=> Iminoaspartate + Hydrogen peroxide (R00481, EC 1.4.3.16). Catalysed by L-aspartate oxidase: nadB (DSOUD_1786).
(2) Iminoaspartate <=> Quinolinate. Quinolinate + 2 H2O + Orthophosphate <=> Iminoaspartate + Glycerone phosphate (R04292, EC 2.5.1.72). Catalysed by quinolinate synthase: nadA (DSOUD_3174).
(3) Quinolinate <=> Nicotinate D-ribonucleotide. Nicotinate D-ribonucleotide + Diphosphate + CO2 <=> Quinolinate + 5-Phospho-alpha-D-ribose 1-diphosphate (R03348, EC 2.4.2.19). Catalysed by nicotinate-nucleotide pyrophosphorylase (carboxylating): nadC (DSOUD_2390).
(4) Nicotinate D-ribonucleotide <=> Deamino-NAD+. ATP + Nicotinate D-ribonucleotide <=> Diphosphate + Deamino-NAD+ (R03005, EC 2.7.7.1, 2.7.7.18). Catalysed by nicotinate-nucleotide adenylyltransferase: nadD (DSOUD_0497); HTH-type transcriptional regulator, transcriptional repressor of NAD biosynthesis genes: DSOUD_1552.
(5) Deamino-NAD+ <=> NAD+. ATP + Deamino-NAD+ + L-Glutamine + H2O <=> AMP + Diphosphate + NAD+ + L-Glutamate (R00257, EC 6.3.5.1). Catalysed by NAD+ synthase (glutamine-hydrolysing): nadE (DSOUD_2888), DSOUD_2938.

[Pentose phosphate pathway, non-oxidative phase, fructose-6P => ribose-5P (module M00007, complete in this genome)]
(1) D-Fructose 6-phosphate + D-Glyceraldehyde 3-phosphate <=> D-Erythrose 4-phosphate + D-Xylulose 5-phosphate (R01067, EC 2.2.1.1). Catalysed by transketolase: tkt (DSOUD_0343), tklA (DSOUD_0656), tklB (DSOUD_0657).
(2) D-Erythrose 4-phosphate + D-Fructose 6-phosphate <=> Sedoheptulose 7-phosphate + D-Glyceraldehyde 3-phosphate. Sedoheptulose 7-phosphate + D-Glyceraldehyde 3-phosphate <=> D-Erythrose 4-phosphate + D-Fructose 6-phosphate (R08575, EC 2.2.1.2). Catalysed by transaldolase: DSOUD_3448.
(3) Sedoheptulose 7-phosphate + D-Glyceraldehyde 3-phosphate <=> D-Ribose 5-phosphate + D-Xylulose 5-phosphate (R01641, EC 2.2.1.1). Catalysed by transketolase: tkt, tklA, tklB.
(4) D-Xylulose 5-phosphate <=> D-Ribulose 5-phosphate. D-Ribulose 5-phosphate <=> D-Xylulose 5-phosphate (R01529, EC 5.1.3.1). Catalysed by ribulose-phosphate 3-epimerase: rpe (DSOUD_3434).
(5) D-Ribulose 5-phosphate <=> D-Ribose 5-phosphate. D-Ribose 5-phosphate <=> D-Ribulose 5-phosphate (R01056, EC 5.3.1.6). Catalysed by ribose 5-phosphate isomerase B: rpiB (DSOUD_2029).

[Coenzyme A biosynthesis, pantothenate => CoA (module M00120, complete in this genome)]
(1) Pantothenate <=> D-4'-Phosphopantothenate. ATP + Pantothenate <=> ADP + D-4'-Phosphopantothenate (R03018, EC 2.7.1.33). Catalysed by type III pantothenate kinase: coaX (DSOUD_2388).
(2) D-4'-Phosphopantothenate <=> (R)-4'-Phosphopantothenoyl-L-cysteine. CTP + D-4'-Phosphopantothenate + L-Cysteine <=> CMP + Diphosphate + (R)-4'-Phosphopantothenoyl-L-cysteine (R04231, EC 6.3.2.5). Catalysed by phosphopantothenoylcysteine decarboxylase / phosphopantothenate---cysteine ligase: coaBC (DSOUD_1208).
(3) (R)-4'-Phosphopantothenoyl-L-cysteine <=> Pantetheine 4'-phosphate. (R)-4'-Phosphopantothenoyl-L-cysteine <=> Pantetheine 4'-phosphate + CO2 (R03269, EC 4.1.1.36). Catalysed by phosphopantothenoylcysteine decarboxylase / phosphopantothenate---cysteine ligase: coaBC.
(4) Pantetheine 4'-phosphate <=> Dephospho-CoA. ATP + Pantetheine 4'-phosphate <=> Diphosphate + Dephospho-CoA (R03035, EC 2.7.7.3). Catalysed by pantetheine-phosphate adenylyltransferase: coaD (DSOUD_1947).
(5) Dephospho-CoA <=> CoA. ATP + Dephospho-CoA <=> ADP + CoA (R00130, EC 2.7.1.24). Catalysed by dephospho-CoA kinase: DSOUD_0954.

[Adenine ribonucleotide biosynthesis, IMP => ADP,ATP (module M00049, complete in this genome)]
(1) IMP <=> N6-(1,2-Dicarboxyethyl)-AMP. GTP + IMP + L-Aspartate <=> GDP + Orthophosphate + N6-(1,2-Dicarboxyethyl)-AMP (R01135, EC 6.3.4.4). Catalysed by adenylosuccinate synthase: purA (DSOUD_3400).
(2) N6-(1,2-Dicarboxyethyl)-AMP <=> AMP. N6-(1,2-Dicarboxyethyl)-AMP <=> Fumarate + AMP (R01083, EC 4.3.2.2). Catalysed by adenylosuccinate lyase: DSOUD_2584.
(3) AMP <=> ADP. ATP + AMP <=> 2 ADP (R00127, EC 2.7.4.3). Catalysed by adenylate kinase: adk (DSOUD_2828).
(4) ADP <=> ATP. ATP + NDP <=> ADP + Nucleoside triphosphate (R00331, EC 2.7.4.6). Catalysed by nucleoside-diphosphate kinase: ndk.

[CMP-KDO biosynthesis, ribulose-5P => CMP-KDO (module M00063, complete in this genome)]
(1) D-Ribulose 5-phosphate <=> D-Arabinose 5-phosphate. D-Arabinose 5-phosphate <=> D-Ribulose 5-phosphate (R01530, EC 5.3.1.13). Catalysed by arabinose-5-phosphate isomerase: kdsD (DSOUD_1296).
(2) D-Arabinose 5-phosphate <=> 3-Deoxy-D-manno-octulosonate 8-phosphate. 3-Deoxy-D-manno-octulosonate 8-phosphate + Orthophosphate <=> Phosphoenolpyruvate + D-Arabinose 5-phosphate + H2O (R03254, EC 2.5.1.55). Catalysed by 2-dehydro-3-deoxyphosphooctonate aldolase (KDO 8-P synthase): kdsA (DSOUD_1295).
(3) 3-Deoxy-D-manno-octulosonate 8-phosphate <=> 3-Deoxy-D-manno-octulosonate. 3-Deoxy-D-manno-octulosonate 8-phosphate + H2O <=> 3-Deoxy-D-manno-octulosonate + Orthophosphate (R03350, EC 3.1.3.45). Catalysed by 3-deoxy-D-manno-octulosonate 8-phosphate phosphatase (KDO 8-P phosphatase): kdsC (DSOUD_1297).
(4) 3-Deoxy-D-manno-octulosonate <=> CMP-3-deoxy-D-manno-octulosonate. CTP + 3-Deoxy-D-manno-octulosonate <=> Diphosphate + CMP-3-deoxy-D-manno-octulosonate (R03351, EC 2.7.7.38). Catalysed by 3-deoxy-manno-octulosonate cytidylyltransferase (CMP-KDO synthetase): kdsB (DSOUD_1293).

[Assimilatory sulfate reduction, sulfate => H2S (module M00176, complete in this genome)]
(1) Sulfate <=> Adenylyl sulfate. ATP + Sulfate <=> Diphosphate + Adenylyl sulfate (R00529, EC 2.7.7.4). Catalysed by bifunctional enzyme CysN/CysC: DSOUD_3212; sulfate adenylyltransferase subunit 2: cysD (DSOUD_3211).
(2) Adenylyl sulfate <=> 3'-Phosphoadenylyl sulfate. ATP + Adenylyl sulfate <=> ADP + 3'-Phosphoadenylyl sulfate (R00509, EC 2.7.1.25). Catalysed by bifunctional enzyme CysN/CysC: DSOUD_3212.
(3) 3'-Phosphoadenylyl sulfate <=> Sulfite. Thioredoxin + 3'-Phosphoadenylyl sulfate <=> Thioredoxin disulfide + Sulfite + Adenosine 3',5'-bisphosphate (R02021, EC 1.8.4.8). Catalysed by phosphoadenosine phosphosulfate reductase: apr (DSOUD_3210).
(4) Sulfite <=> Hydrogen sulfide. Hydrogen sulfide + 6 Oxidized ferredoxin + 3 H2O <=> Sulfite + 6 Reduced ferredoxin + 6 H+ (R00859, EC 1.8.7.1). Catalysed by sulfite reductase (ferredoxin): DSOUD_1454.

[Glycine cleavage system (module M00621, complete in this genome)]
(1) Glycine + Lipoylprotein <=> [Protein]-S8-aminomethyldihydrolipoyllysine + CO2 (R03425, EC 1.4.4.2). Catalysed by glycine cleavage system P protein (glycine dehydrogenase) subunit 1: gcvP2 (DSOUD_2454); glycine cleavage system P protein (glycine dehydrogenase) subunit 2: gcvP1 (DSOUD_2453).
(2) [Protein]-S8-aminomethyldihydrolipoyllysine + Tetrahydrofolate <=> Dihydrolipoylprotein + 5,10-Methylenetetrahydrofolate + Ammonia (R04125, EC 2.1.2.10). Catalysed by glycine cleavage system T protein (aminomethyltransferase): gcvT (DSOUD_2456).
(3) Dihydrolipoylprotein <=> Lipoylprotein. Dihydrolipoylprotein + NAD+ <=> Lipoylprotein + NADH + H+ (R03815, EC 1.8.1.4). Catalysed by dihydrolipoyl dehydrogenase: lpdA-1.
(4) From the substrate of step 2: Glycine + Tetrahydrofolate <=> Ammonia + 5,10-Methylenetetrahydrofolate. Glycine + Tetrahydrofolate + NAD+ <=> 5,10-Methylenetetrahydrofolate + Ammonia + CO2 + NADH + H+ (R01221, EC 1.4.1.27). Catalysed by glycine cleavage system P protein (glycine dehydrogenase) subunit 1: gcvP2; glycine cleavage system P protein (glycine dehydrogenase) subunit 2: gcvP1; dihydrolipoyl dehydrogenase: lpdA-1; glycine cleavage system T protein (aminomethyltransferase): gcvT; glycine cleavage system H protein: gcvH (DSOUD_2455).

[Leucine biosynthesis, 2-oxoisovalerate => 2-oxoisocaproate (module M00432, complete in this genome)]
(1) 3-Methyl-2-oxobutanoic acid + Acetyl-CoA <=> alpha-Isopropylmalate. alpha-Isopropylmalate + CoA <=> Acetyl-CoA + 3-Methyl-2-oxobutanoic acid + H2O (R01213, EC 2.3.3.13). Catalysed by 2-isopropylmalate synthase: leuA (DSOUD_1345), cimA (DSOUD_2788).
(2) alpha-Isopropylmalate => (2R,3S)-3-Isopropylmalate. alpha-Isopropylmalate <=> 2-Isopropylmaleate + H2O (R03968, EC 4.2.1.33). Catalysed by 3-isopropylmalate/(R)-2-methylmalate dehydratase large subunit: leuC (DSOUD_1346); 3-isopropylmalate/(R)-2-methylmalate dehydratase small subunit: leuD (DSOUD_1347). Then: (2R,3S)-3-Isopropylmalate <=> 2-Isopropylmaleate + H2O (R04001, EC 4.2.1.33). Catalysed by 3-isopropylmalate/(R)-2-methylmalate dehydratase large subunit: leuC; 3-isopropylmalate/(R)-2-methylmalate dehydratase small subunit: leuD.
(3) (2R,3S)-3-Isopropylmalate <=> 4-Methyl-2-oxopentanoate. (2R,3S)-3-Isopropylmalate + NAD+ <=> (2S)-2-Isopropyl-3-oxosuccinate + NADH + H+ (R04426, EC 1.1.1.85). Catalysed by 3-isopropylmalate dehydrogenase: leuB (DSOUD_1350). Then: 4-Methyl-2-oxopentanoate + CO2 <=> (2S)-2-Isopropyl-3-oxosuccinate (R01652). Non-enzymatic.

[Fatty acid biosynthesis, initiation (module M00082, complete in this genome)]
(1) Acetyl-CoA <=> Malonyl-CoA. ATP + Acetyl-CoA + HCO3- <=> ADP + Orthophosphate + Malonyl-CoA (R00742, EC 6.4.1.2). Catalysed by acetyl-CoA carboxylase, biotin carboxylase subunit: accC (DSOUD_2138); acetyl-CoA carboxylase carboxyl transferase subunit alpha: accA (DSOUD_1638); acetyl-CoA carboxylase carboxyl transferase subunit beta: accD (DSOUD_2810); acetyl-CoA carboxylase biotin carboxyl carrier protein: accB (DSOUD_2139).
(2) Malonyl-CoA <=> Malonyl-[acyl-carrier protein]. Malonyl-CoA + Acyl-carrier protein <=> CoA + Malonyl-[acyl-carrier protein] (R01626, EC 2.3.1.39). Catalysed by [acyl-carrier-protein] S-malonyltransferase: DSOUD_0378, fabD (DSOUD_2033).
(3) From the substrate of step 1: Acetyl-CoA <=> Acetyl-[acyl-carrier protein]. Reaction R01624. No gene is listed for this step.
(4) Acetyl-[acyl-carrier protein] + Malonyl-[acyl-carrier protein] <=> Acetoacetyl-[acp]. Reaction R04355 (DSOUD_1215, DSOUD_1217, DSOUD_1228, DSOUD_1236, fabF), as in step 1 of module M00083.
  Alternative to steps 3-4: Acetyl-CoA + Malonyl-[acyl-carrier protein] <=> Acetoacetyl-[acp]. Acetyl-CoA + Malonyl-[acyl-carrier protein] <=> Acetoacetyl-[acp] + CoA + CO2 (R10707, EC 2.3.1.180). Catalysed by 3-oxoacyl-[acyl-carrier-protein] synthase III: fabH-1 (DSOUD_0206), DSOUD_1244, fabH-2 (DSOUD_2034), DSOUD_2450.

[Pyruvate oxidation, pyruvate => acetyl-CoA (module M00307, complete in this genome)]
(1) Pyruvate + Thiamin diphosphate => 2-(alpha-Hydroxyethyl)thiamine diphosphate. Pyruvate + Thiamin diphosphate <=> 2-(alpha-Hydroxyethyl)thiamine diphosphate + CO2 (R00014, EC 1.2.4.1, 2.2.1.6). Catalysed by pyruvate dehydrogenase E1 component subunit alpha: pdhA (DSOUD_2781), bkdA (DSOUD_2892); pyruvate dehydrogenase E1 component subunit beta: pdhB (DSOUD_2780), bkdB (DSOUD_2893); acetolactate synthase I/II/III large subunit: ilvB, DSOUD_2497; acetolactate synthase I/III small subunit: ilvN.
(2) 2-(alpha-Hydroxyethyl)thiamine diphosphate + Enzyme N6-(lipoyl)lysine <=> [Dihydrolipoyllysine-residue acetyltransferase] S-acetyldihydrolipoyllysine + Thiamin diphosphate (R03270, EC 1.2.4.1). Catalysed by pyruvate dehydrogenase E1 component subunit alpha: pdhA, bkdA; pyruvate dehydrogenase E1 component subunit beta: pdhB, bkdB.
(3) [Dihydrolipoyllysine-residue acetyltransferase] S-acetyldihydrolipoyllysine => Acetyl-CoA + Enzyme N6-(dihydrolipoyl)lysine. Acetyl-CoA + Enzyme N6-(dihydrolipoyl)lysine <=> CoA + [Dihydrolipoyllysine-residue acetyltransferase] S-acetyldihydrolipoyllysine (R02569, EC 2.3.1.12). Catalysed by pyruvate dehydrogenase E2 component (dihydrolipoyllysine-residue acetyltransferase): DSOUD_2779, bkdF (DSOUD_2894).
  Alternative to steps 1-3: Pyruvate <=> Acetyl-CoA. Pyruvate + CoA + NAD+ <=> Acetyl-CoA + CO2 + NADH + H+ (R00209, EC 1.2.1.104). Catalysed by pyruvate dehydrogenase E1 component subunit alpha: pdhA, bkdA; pyruvate dehydrogenase E1 component subunit beta: pdhB, bkdB; dihydrolipoyl dehydrogenase: lpdA-1; pyruvate dehydrogenase E2 component (dihydrolipoyllysine-residue acetyltransferase): DSOUD_2779, bkdF. Alternatively: 2 Reduced ferredoxin + Acetyl-CoA + CO2 + 2 H+ <=> 2 Oxidized ferredoxin + Pyruvate + CoA (R01196, EC 1.2.7.1, 1.2.7.11). Catalysed by 2-oxoglutarate/2-oxoacid ferredoxin oxidoreductase subunit alpha: korA, vorA; 2-oxoglutarate/2-oxoacid ferredoxin oxidoreductase subunit beta: korB, vorB; pyruvate-ferredoxin/flavodoxin oxidoreductase: por-1 (DSOUD_0297), por-2 (DSOUD_0375). Alternatively: Pyruvate + CoA + Oxidized flavodoxin <=> Acetyl-CoA + CO2 + Reduced flavodoxin (R10866, EC 1.2.8.1). Catalysed by pyruvate-ferredoxin/flavodoxin oxidoreductase: por-1, por-2.
(4) Enzyme N6-(dihydrolipoyl)lysine <=> Enzyme N6-(lipoyl)lysine. Reaction R07618 (lpdA-1), as in step 6 of module M00009.

[dTDP-L-Rha biosynthesis, Glc-1P => dTDP-L-Rha (module M00793, complete in this genome)]
(1) D-Glucose 1-phosphate <=> dTDP-glucose. dTTP + D-Glucose 1-phosphate <=> Diphosphate + dTDP-glucose (R02328, EC 2.7.7.24). Catalysed by glucose-1-phosphate thymidylyltransferase: rmlA (DSOUD_1688), DSOUD_3541.
(2) dTDP-glucose <=> dTDP-4-oxo-6-deoxy-D-glucose. dTDP-glucose <=> dTDP-4-oxo-6-deoxy-D-glucose + H2O (R06513, EC 4.2.1.46). Catalysed by dTDP-glucose 4,6-dehydratase: rmlB (DSOUD_1686).
(3) dTDP-4-oxo-6-deoxy-D-glucose <=> dTDP-4-dehydro-beta-L-rhamnose (R06514, EC 5.1.3.13). Catalysed by dTDP-4-dehydrorhamnose 3,5-epimerase: DSOUD_1689.
(4) dTDP-4-dehydro-beta-L-rhamnose <=> dTDP-L-rhamnose. dTDP-L-rhamnose + NADP+ <=> dTDP-4-dehydro-beta-L-rhamnose + NADPH + H+ (R02777, EC 1.1.1.133). Catalysed by dTDP-4-dehydrorhamnose reductase: rmlD (DSOUD_1687).

[Lipoic acid biosynthesis, plants and bacteria, octanoyl-ACP => dihydrolipoyl-E2/H (module M00881, complete in this genome)]
(1) Octanoyl-[acp] <=> [Lipoyl-carrier protein E2]-N6-octanoyl-L-lysine. Octanoyl-[acp] + Lipoyl-carrier protein E2 <=> [Lipoyl-carrier protein E2]-N6-octanoyl-L-lysine + Acyl-carrier protein (R12427, EC 2.3.1.181). Catalysed by lipoyl(octanoyl) transferase: DSOUD_3137.
(2) [Lipoyl-carrier protein E2]-N6-octanoyl-L-lysine <=> Enzyme N6-(dihydrolipoyl)lysine. [Lipoyl-carrier protein E2]-N6-octanoyl-L-lysine + [Fe-S] cluster scaffold protein carrying a [4Fe-4S]2+ cluster + 2 S-Adenosyl-L-methionine + 2 Reduced [2Fe-2S] ferredoxin + 8 H+ <=> Enzyme N6-(dihydrolipoyl)lysine + [Fe-S] cluster scaffold protein + 2 Hydrogen sulfide + 4 Fe2+ + 2 L-Methionine + 2 5'-Deoxyadenosine + 2 Oxidized [2Fe-2S] ferredoxin (R12423, EC 2.8.1.8). Catalysed by lipoyl synthase: lipA (DSOUD_3138).
(3) From the substrate of step 1: Octanoyl-[acp] <=> [Glycine cleavage system H]-N6-octanoyl-L-lysine. Octanoyl-[acp] + Glycine cleavage system H <=> [Glycine cleavage system H]-N6-octanoyl-L-lysine + Acyl-carrier protein (R12428, EC 2.3.1.181). Catalysed by lipoyl(octanoyl) transferase: DSOUD_3137; lipoyl(octanoyl) transferase: lplA (DSOUD_2137).
